Pathway: Carbon metabolism - Mycolicibacterium fortuitum
KEGG pathway mft01200
Organism: Mycolicibacterium fortuitum (Prokaryotes > Bacteria > Actinomycetota > Mycolicibacterium)
The steps and any description are KEGG's general ones. This genome's genes are matched to them by orthology.
Class: Pathway map

Carbon metabolism is the most basic aspect of life. This map presents an overall view of central carbon metabolism, where the number of carbons is shown for each compound denoted by a circle, excluding a cofactor (CoA, CoM, THF, or THMPT) that is replaced by an asterisk. The map contains carbon utilization pathways of glycolysis (map00010), pentose phosphate pathway (map00030), and citrate cycle (map00020), and six known carbon fixation pathways (map00710 and map00720) as well as some pathways of methane metabolism (map00680). The six carbon fixation pathways are: (1) reductive pentose phosphate cycle (Calvin cycle) in plants and cyanobacteria that perform oxygenic photosynthesis, (2) reductive citrate cycle in photosynthetic green sulfur bacteria and some chemolithoautotrophs, (3) 3-hydroxypropionate bi-cycle in photosynthetic green nonsulfur bacteria, two variants of 4-hydroxybutyrate pathways in Crenarchaeota called (4) hydroxypropionate-hydroxybutyrate cycle and (5) dicarboxylate-hydroxybutyrate cycle, and (6) reductive acetyl-CoA pathway in methanogenic bacteria.

Glycolysis (Embden-Meyerhof pathway), glucose => pyruvate (module M00001, complete in this genome):
(1) alpha-D-Glucose => alpha-D-Glucose 6-phosphate. ATP + alpha-D-Glucose <=> ADP + alpha-D-Glucose 6-phosphate (R01786, EC 2.7.1.2). Catalysed by glucokinase: XA26_13870. Alternatively: Polyphosphate + alpha-D-Glucose <=> Polyphosphate + alpha-D-Glucose 6-phosphate (R02189, EC 2.7.1.63). Catalysed by polyphosphate glucokinase: XA26_26710.
(2) alpha-D-Glucose 6-phosphate <=> D-Fructose 6-phosphate (R13199, EC 5.3.1.9). Catalysed by glucose-6-phosphate isomerase: XA26_49770.
(3) D-Fructose 6-phosphate => D-Fructose 1,6-bisphosphate. ATP + D-Fructose 6-phosphate <=> ADP + D-Fructose 1,6-bisphosphate (R00756, EC 2.7.1.11). Catalysed by ATP-dependent phosphofructokinase / diphosphate-dependent phosphofructokinase: XA26_23390.
(4) D-Fructose 1,6-bisphosphate <=> Glycerone phosphate + D-Glyceraldehyde 3-phosphate (R01068, EC 4.1.2.13). Catalysed by fructose-bisphosphate aldolase, class I: XA26_32860; fructose-bisphosphate aldolase, class II: XA26_07090.
(5) Glycerone phosphate <=> D-Glyceraldehyde 3-phosphate. D-Glyceraldehyde 3-phosphate <=> Glycerone phosphate (R01015, EC 5.3.1.1). Catalysed by triosephosphate isomerase (TIM): XA26_29110.
(6) D-Glyceraldehyde 3-phosphate <=> 3-Phospho-D-glyceroyl phosphate. D-Glyceraldehyde 3-phosphate + Orthophosphate + NAD+ <=> 3-Phospho-D-glyceroyl phosphate + NADH + H+ (R01061, EC 1.2.1.12). Catalysed by glyceraldehyde 3-phosphate dehydrogenase (phosphorylating): XA26_04510, XA26_29090.
(7) 3-Phospho-D-glyceroyl phosphate <=> 3-Phospho-D-glycerate. ATP + 3-Phospho-D-glycerate <=> ADP + 3-Phospho-D-glyceroyl phosphate (R01512, EC 2.7.2.3). Catalysed by phosphoglycerate kinase: XA26_29100.
(8) 3-Phospho-D-glycerate <=> 2-Phospho-D-glycerate. 2-Phospho-D-glycerate <=> 3-Phospho-D-glycerate (R01518, EC 5.4.2.11). Catalysed by 2,3-bisphosphoglycerate-dependent phosphoglycerate mutase: XA26_52180; 2,3-bisphosphoglycerate-dependent phosphoglycerate mutase: XA26_32210.
(9) 2-Phospho-D-glycerate <=> Phosphoenolpyruvate. 2-Phospho-D-glycerate <=> Phosphoenolpyruvate + H2O (R00658, EC 4.2.1.11). Catalysed by enolase 1/2/3: XA26_48230.
(10) Phosphoenolpyruvate => Pyruvate. ATP + Pyruvate <=> ADP + Phosphoenolpyruvate (R00200, EC 2.7.1.40). Catalysed by pyruvate kinase: XA26_30550.

Citrate cycle (TCA cycle, Krebs cycle) (module M00009, complete in this genome):
(1) Acetyl-CoA + Oxaloacetate <=> Citrate. Citrate + CoA <=> Acetyl-CoA + H2O + Oxaloacetate (R00351, EC 2.3.3.1, 2.3.3.5). Catalysed by citrate synthase: XA26_11810, XA26_11970; 2-methylcitrate synthase: XA26_40860.
(2) Citrate => Isocitrate. Citrate <=> cis-Aconitate + H2O (R01325, EC 4.2.1.3). Catalysed by aconitate hydratase A / 2-methylisocitrate dehydratase: XA26_29510, XA26_51290. Then: Isocitrate <=> cis-Aconitate + H2O (R01900, EC 4.2.1.3). Catalysed by aconitate hydratase A / 2-methylisocitrate dehydratase: XA26_29510, XA26_51290. Alternatively: Citrate <=> Isocitrate (R01324, EC 4.2.1.3). Catalysed by aconitate hydratase A / 2-methylisocitrate dehydratase: XA26_29510, XA26_51290.
(3) Isocitrate => 2-Oxoglutarate. Isocitrate + NADP+ <=> Oxalosuccinate + NADPH + H+ (R01899, EC 1.1.1.42). Catalysed by isocitrate dehydrogenase: XA26_17270. Then: Oxalosuccinate <=> 2-Oxoglutarate + CO2 (R00268, EC 1.1.1.42). Catalysed by isocitrate dehydrogenase: XA26_17270. Alternatively: Isocitrate + NADP+ <=> 2-Oxoglutarate + CO2 + NADPH + H+ (R00267, EC 1.1.1.42). Catalysed by isocitrate dehydrogenase: XA26_17270.
(4) 2-Oxoglutarate + Enzyme N6-(lipoyl)lysine => [Dihydrolipoyllysine-residue succinyltransferase] S-succinyldihydrolipoyllysine. 2-Oxoglutarate + Thiamin diphosphate <=> 3-Carboxy-1-hydroxypropyl-ThPP + CO2 (R00621, EC 1.2.4.2). Catalysed by multifunctional 2-oxoglutarate metabolism enzyme: XA26_44680. Then: 3-Carboxy-1-hydroxypropyl-ThPP + Enzyme N6-(lipoyl)lysine <=> [Dihydrolipoyllysine-residue succinyltransferase] S-succinyldihydrolipoyllysine + Thiamin diphosphate (R03316, EC 1.2.4.2). Catalysed by multifunctional 2-oxoglutarate metabolism enzyme: XA26_44680. Alternatively: 2-Oxoglutarate + Enzyme N6-(lipoyl)lysine <=> [Dihydrolipoyllysine-residue succinyltransferase] S-succinyldihydrolipoyllysine + CO2 (R01700, EC 1.2.4.2). Catalysed by multifunctional 2-oxoglutarate metabolism enzyme: XA26_44680.
(5) [Dihydrolipoyllysine-residue succinyltransferase] S-succinyldihydrolipoyllysine => Succinyl-CoA + Enzyme N6-(dihydrolipoyl)lysine. Succinyl-CoA + Enzyme N6-(dihydrolipoyl)lysine <=> CoA + [Dihydrolipoyllysine-residue succinyltransferase] S-succinyldihydrolipoyllysine (R02570, EC 2.3.1.61). Catalysed by multifunctional 2-oxoglutarate metabolism enzyme: XA26_44680.
(6) Enzyme N6-(dihydrolipoyl)lysine => Enzyme N6-(lipoyl)lysine. Enzyme N6-(dihydrolipoyl)lysine + NAD+ <=> Enzyme N6-(lipoyl)lysine + NADH + H+ (R07618, EC 1.8.1.4). Catalysed by dihydrolipoyl dehydrogenase: XA26_52460.
- Alternative to steps 4-5: 2-Oxoglutarate <=> Succinyl-CoA. 2 Reduced ferredoxin + Succinyl-CoA + CO2 + 2 H+ <=> 2 Oxidized ferredoxin + 2-Oxoglutarate + CoA (R01197, EC 1.2.7.11, 1.2.7.3). Catalysed by 2-oxoglutarate/2-oxoacid ferredoxin oxidoreductase subunit alpha: XA26_40150; 2-oxoglutarate/2-oxoacid ferredoxin oxidoreductase subunit beta: XA26_40140.
(7) Succinyl-CoA <=> Succinate. ATP + Succinate + CoA <=> ADP + Orthophosphate + Succinyl-CoA (R00405, EC 6.2.1.5). Catalysed by succinyl-CoA synthetase alpha subunit: XA26_49600; succinyl-CoA synthetase beta subunit: XA26_49610.
(8) Succinate <=> Fumarate. Quinone + Succinate <=> Hydroquinone + Fumarate (R02164, EC 1.3.5.1). Catalysed by succinate dehydrogenase flavoprotein subunit: XA26_03520, XA26_17610; succinate dehydrogenase iron-sulfur subunit: XA26_03510, XA26_17600; succinate dehydrogenase cytochrome b subunit: XA26_17630; succinate dehydrogenase membrane anchor subunit: XA26_17620.
(9) Fumarate <=> (S)-Malate. (S)-Malate <=> Fumarate + H2O (R01082, EC 4.2.1.2). Catalysed by fumarate hydratase, class II: XA26_46750.
(10) (S)-Malate => Oxaloacetate. (S)-Malate + NAD+ <=> Oxaloacetate + NADH + H+ (R00342, EC 1.1.1.37). Catalysed by malate dehydrogenase: XA26_18340. Alternatively: (S)-Malate + Quinone <=> Oxaloacetate + Hydroquinone (R00361, EC 1.1.5.4). Catalysed by malate dehydrogenase (quinone): XA26_25230.

Methylcitrate cycle (module M00982, complete in this genome):
(1) Oxaloacetate + Propanoyl-CoA <=> 2-Methylcitrate. 2-Methylcitrate + CoA <=> Propanoyl-CoA + Oxaloacetate + H2O (R00931, EC 2.3.3.5). Catalysed by 2-methylcitrate synthase: XA26_40860.
(2) 2-Methylcitrate => 2-Methyl-trans-aconitate. Reaction R11263. No gene is listed for this step.
(3) 2-Methyl-trans-aconitate => (Z)-But-2-ene-1,2,3-tricarboxylate. Reaction R11264. No gene is listed for this step.
- Alternative to steps 2-3: 2-Methylcitrate => (Z)-But-2-ene-1,2,3-tricarboxylate. 2-Methylcitrate <=> (Z)-But-2-ene-1,2,3-tricarboxylate + H2O (R04424, EC 4.2.1.79). Catalysed by 2-methylcitrate dehydratase: XA26_40880.
(4) (Z)-But-2-ene-1,2,3-tricarboxylate <=> (2S,3R)-3-Hydroxybutane-1,2,3-tricarboxylate. (2S,3R)-3-Hydroxybutane-1,2,3-tricarboxylate <=> (Z)-But-2-ene-1,2,3-tricarboxylate + H2O (R04425, EC 4.2.1.99). Catalysed by aconitate hydratase A / 2-methylisocitrate dehydratase: XA26_29510, XA26_51290.
(5) (2S,3R)-3-Hydroxybutane-1,2,3-tricarboxylate <=> Succinate. (2S,3R)-3-Hydroxybutane-1,2,3-tricarboxylate <=> Pyruvate + Succinate (R00409, EC 4.1.3.30). Catalysed by isocitrate/methylisocitrate lyase: XA26_34420, XA26_52400; methylisocitrate lyase: XA26_40870.
(6) Succinate <=> Fumarate. Reaction R02164 (XA26_03520, XA26_17610, XA26_03510, XA26_17600, XA26_17630, XA26_17620), as in step 8 of module M00009.
(7) Fumarate <=> (S)-Malate. Reaction R01082 (XA26_46750), as in step 9 of module M00009.
(8) (S)-Malate => Oxaloacetate. Reaction R00342 (XA26_18340), as in step 10 of module M00009. Alternatively: Reaction R00361 (XA26_25230), as in step 10 of module M00009.

Pentose phosphate pathway, oxidative phase, glucose-6P => ribulose-5P (module M00006, complete in this genome):
(1) beta-D-Glucose 6-phosphate => D-Glucono-1,5-lactone 6-phosphate. beta-D-Glucose 6-phosphate + NADP+ <=> D-Glucono-1,5-lactone 6-phosphate + NADPH + H+ (R02736, EC 1.1.1.363, 1.1.1.49). Catalysed by glucose-6-phosphate 1-dehydrogenase: XA26_29230. Alternatively: beta-D-Glucose 6-phosphate + NAD+ <=> D-Glucono-1,5-lactone 6-phosphate + NADH + H+ (R10907, EC 1.1.1.363). Catalysed by glucose-6-phosphate 1-dehydrogenase: XA26_29230.
(2) D-Glucono-1,5-lactone 6-phosphate => 6-Phospho-D-gluconate. D-Glucono-1,5-lactone 6-phosphate + H2O <=> 6-Phospho-D-gluconate (R02035, EC 3.1.1.31). Catalysed by 6-phosphogluconolactonase: XA26_29210.
(3) 6-Phospho-D-gluconate => D-Ribulose 5-phosphate. 6-Phospho-D-gluconate + NADP+ <=> D-Ribulose 5-phosphate + CO2 + NADPH + H+ (R01528, EC 1.1.1.44). Catalysed by 6-phosphogluconate dehydrogenase: XA26_00030, XA26_33840. Alternatively: 6-Phospho-D-gluconate + NAD+ <=> D-Ribulose 5-phosphate + CO2 + NADH + H+ (R10221, EC 1.1.1.343). Catalysed by 6-phosphogluconate dehydrogenase: XA26_00030, XA26_33840.

Glyoxylate cycle (module M00012, complete in this genome):
(1) Acetyl-CoA + Oxaloacetate <=> Citrate. Reaction R00351 (XA26_11810, XA26_11970, XA26_40860), as in step 1 of module M00009.
(2) Citrate => cis-Aconitate. Reaction R01325 (XA26_29510, XA26_51290), as in step 2 of module M00009.
(3) cis-Aconitate => Isocitrate. Reaction R01900 (XA26_29510, XA26_51290), as in step 2 of module M00009.
(4) Isocitrate => Glyoxylate. Isocitrate <=> Succinate + Glyoxylate (R00479, EC 4.1.3.1). Catalysed by isocitrate/methylisocitrate lyase: XA26_34420, XA26_52400.
(5) Acetyl-CoA + Glyoxylate <=> (S)-Malate. (S)-Malate + CoA <=> Acetyl-CoA + H2O + Glyoxylate (R00472, EC 2.3.3.9). Catalysed by malate synthase: XA26_33920.
(6) (S)-Malate <=> Oxaloacetate. Reaction R00342 (XA26_18340), as in step 10 of module M00009.

Pentose phosphate pathway, non-oxidative phase, fructose-6P => ribose-5P (module M00007, complete in this genome):
(1) D-Fructose 6-phosphate + D-Glyceraldehyde 3-phosphate <=> D-Erythrose 4-phosphate + D-Xylulose 5-phosphate (R01067, EC 2.2.1.1). Catalysed by transketolase: XA26_29250.
(2) D-Erythrose 4-phosphate + D-Fructose 6-phosphate <=> Sedoheptulose 7-phosphate + D-Glyceraldehyde 3-phosphate. Sedoheptulose 7-phosphate + D-Glyceraldehyde 3-phosphate <=> D-Erythrose 4-phosphate + D-Fructose 6-phosphate (R08575, EC 2.2.1.2). Catalysed by transaldolase: XA26_29240.
(3) Sedoheptulose 7-phosphate + D-Glyceraldehyde 3-phosphate <=> D-Ribose 5-phosphate + D-Xylulose 5-phosphate (R01641, EC 2.2.1.1). Catalysed by transketolase: XA26_29250.
(4) D-Xylulose 5-phosphate <=> D-Ribulose 5-phosphate. D-Ribulose 5-phosphate <=> D-Xylulose 5-phosphate (R01529, EC 5.1.3.1). Catalysed by ribulose-phosphate 3-epimerase: XA26_28910.
(5) D-Ribulose 5-phosphate <=> D-Ribose 5-phosphate. Reaction R01056. No gene is listed for this step.

Glycine cleavage system (module M00621, complete in this genome):
(1) Glycine + Lipoylprotein <=> [Protein]-S8-aminomethyldihydrolipoyllysine + CO2 (R03425, EC 1.4.4.2). Catalysed by glycine cleavage system P protein (glycine dehydrogenase): XA26_33940.
(2) [Protein]-S8-aminomethyldihydrolipoyllysine + Tetrahydrofolate <=> Dihydrolipoylprotein + 5,10-Methylenetetrahydrofolate + Ammonia (R04125, EC 2.1.2.10). Catalysed by glycine cleavage system T protein (aminomethyltransferase): XA26_37410.
(3) Dihydrolipoylprotein => Lipoylprotein. Dihydrolipoylprotein + NAD+ <=> Lipoylprotein + NADH + H+ (R03815, EC 1.8.1.4). Catalysed by dihydrolipoyl dehydrogenase: XA26_52460.
(4) From the substrate of step 2: Glycine + Tetrahydrofolate => Ammonia + 5,10-Methylenetetrahydrofolate. Glycine + Tetrahydrofolate + NAD+ <=> 5,10-Methylenetetrahydrofolate + Ammonia + CO2 + NADH + H+ (R01221, EC 1.4.1.27). Catalysed by glycine cleavage system P protein (glycine dehydrogenase): XA26_33940; dihydrolipoyl dehydrogenase: XA26_52460; glycine cleavage system T protein (aminomethyltransferase): XA26_37410; glycine cleavage system H protein: XA26_33990.

Serine biosynthesis, glycerate-3P => serine (module M00020, complete in this genome):
(1) 3-Phospho-D-glycerate => 3-Phosphonooxypyruvate. 3-Phospho-D-glycerate + NAD+ <=> 3-Phosphonooxypyruvate + NADH + H+ (R01513, EC 1.1.1.95). Catalysed by D-3-phosphoglycerate dehydrogenase / 2-oxoglutarate reductase: XA26_23550.
(2) 3-Phosphonooxypyruvate => O-Phospho-L-serine. O-Phospho-L-serine + 2-Oxoglutarate <=> 3-Phosphonooxypyruvate + L-Glutamate (R04173, EC 2.6.1.52). Catalysed by phosphoserine aminotransferase: XA26_11700.
(3) O-Phospho-L-serine => L-Serine. O-Phospho-L-serine + H2O <=> L-Serine + Orthophosphate (R00582, EC 3.1.3.3). Catalysed by phosphoserine phosphatase: XA26_22960.

Propanoyl-CoA metabolism, propanoyl-CoA => succinyl-CoA (module M00741, complete in this genome):
(1) Propanoyl-CoA => (S)-Methylmalonyl-CoA. ATP + Propanoyl-CoA + HCO3- <=> ADP + Orthophosphate + (S)-Methylmalonyl-CoA (R01859, EC 6.4.1.3). Catalysed by acetyl-CoA/propionyl-CoA/long-chain acyl-CoA carboxylase, biotin carboxylase, biotin carboxyl carrier protein: XA26_18360; acetyl-CoA/propionyl-CoA carboxylase carboxyl transferase subunit: XA26_37950; propionyl-CoA/long-chain acyl-CoA carboxylase carboxyl transferase subunit: XA26_18450; acyl-CoA carboxylase epsilon subunit: XA26_18440.
(2) (S)-Methylmalonyl-CoA => (R)-Methylmalonyl-CoA. (R)-Methylmalonyl-CoA <=> (S)-Methylmalonyl-CoA (R02765, EC 5.1.99.1). Catalysed by methylmalonyl-CoA/ethylmalonyl-CoA epimerase: XA26_43310.
(3) (R)-Methylmalonyl-CoA <=> Succinyl-CoA (R00833, EC 5.4.99.2). Catalysed by methylmalonyl-CoA mutase: XA26_29690, XA26_29700; methylmalonyl-CoA mutase, N-terminal domain: XA26_42740; methylmalonyl-CoA mutase, C-terminal domain: XA26_42730.

Phosphate acetyltransferase-acetate kinase pathway, acetyl-CoA => acetate (module M00579, complete in this genome):
(1) Acetyl-CoA <=> Acetyl phosphate. Acetyl-CoA + Orthophosphate <=> CoA + Acetyl phosphate (R00230, EC 2.3.1.8). Catalysed by phosphate acetyltransferase: XA26_07430.
(2) Acetyl phosphate <=> Acetate. ATP + Acetate <=> ADP + Acetyl phosphate (R00315, EC 2.7.2.1). Catalysed by acetate kinase: XA26_07440.

Reductive pentose phosphate cycle (Calvin cycle) (module M00165, partly present):
(1) CO2 + D-Ribulose 1,5-bisphosphate => 3-Phospho-D-glycerate. Reaction R00024. No gene is listed for this step.
(2) 3-Phospho-D-glycerate <=> 3-Phospho-D-glyceroyl phosphate. Reaction R01512 (XA26_29100), as in step 7 of module M00001.
(3) 3-Phospho-D-glyceroyl phosphate <=> D-Glyceraldehyde 3-phosphate. Reaction R01061 (XA26_04510, XA26_29090), as in step 6 of module M00001.
(4) D-Glyceraldehyde 3-phosphate <=> Glycerone phosphate. Reaction R01015 (XA26_29110), as in step 5 of module M00001.
(5) D-Glyceraldehyde 3-phosphate + Glycerone phosphate <=> D-Fructose 1,6-bisphosphate. Reaction R01068 (XA26_32860, XA26_07090), as in step 4 of module M00001.
(6) D-Fructose 1,6-bisphosphate => D-Fructose 6-phosphate. D-Fructose 1,6-bisphosphate + H2O <=> D-Fructose 6-phosphate + Orthophosphate (R00762, EC 3.1.3.11). Catalysed by fructose-1,6-bisphosphatase II: XA26_46740.
(7) D-Fructose 6-phosphate + D-Glyceraldehyde 3-phosphate <=> D-Erythrose 4-phosphate + D-Xylulose 5-phosphate. Reaction R01067 (XA26_29250), as in step 1 of module M00007.
(8) D-Erythrose 4-phosphate + Glycerone phosphate => Sedoheptulose 1,7-bisphosphate. Sedoheptulose 1,7-bisphosphate <=> Glycerone phosphate + D-Erythrose 4-phosphate (R01829, EC 4.1.2.13). Catalysed by fructose-bisphosphate aldolase, class I: XA26_32860; fructose-bisphosphate aldolase, class II: XA26_07090.
(9) From the product of step 7: D-Erythrose 4-phosphate + D-Fructose 6-phosphate <=> Sedoheptulose 7-phosphate + D-Glyceraldehyde 3-phosphate. Reaction R08575 (XA26_29240), as in step 2 of module M00007.
(10) From the product of step 8: Sedoheptulose 1,7-bisphosphate => Sedoheptulose 7-phosphate. Reaction R01845. No gene is listed for this step.
(11) Sedoheptulose 7-phosphate + D-Glyceraldehyde 3-phosphate <=> D-Ribose 5-phosphate + D-Xylulose 5-phosphate. Reaction R01641 (XA26_29250), as in step 3 of module M00007.
(12) D-Ribose 5-phosphate <=> D-Ribulose 5-phosphate. Reaction R01056. No gene is listed for this step.
(13) From the product of step 11: D-Xylulose 5-phosphate <=> D-Ribulose 5-phosphate. Reaction R01529 (XA26_28910), as in step 4 of module M00007.
(14) D-Ribulose 5-phosphate => D-Ribulose 1,5-bisphosphate. Reaction R01523. No gene is listed for this step.

Reductive citrate cycle (Arnon-Buchanan cycle) (module M00173, partly present):
(1) Acetyl-CoA <=> Pyruvate. 2 Reduced ferredoxin + Acetyl-CoA + CO2 + 2 H+ <=> 2 Oxidized ferredoxin + Pyruvate + CoA (R01196, EC 1.2.7.11). Catalysed by 2-oxoglutarate/2-oxoacid ferredoxin oxidoreductase subunit alpha: XA26_40150; 2-oxoglutarate/2-oxoacid ferredoxin oxidoreductase subunit beta: XA26_40140.
(2) Pyruvate => Phosphoenolpyruvate. Reaction R00199 or R00206. No gene is listed for this step.
(3) Phosphoenolpyruvate => Oxaloacetate. Orthophosphate + Oxaloacetate <=> H2O + Phosphoenolpyruvate + CO2 (R00345, EC 4.1.1.31). Catalysed by phosphoenolpyruvate carboxylase: XA26_29140.
- Alternative to steps 2-3: Pyruvate => Oxaloacetate. ATP + Pyruvate + HCO3- <=> ADP + Orthophosphate + Oxaloacetate (R00344, EC 6.4.1.1). Catalysed by pyruvate carboxylase: XA26_23890, XA26_40850.
(4) Oxaloacetate <=> (S)-Malate. Reaction R00342 (XA26_18340), as in step 10 of module M00009.
(5) (S)-Malate <=> Fumarate. Reaction R01082 (XA26_46750), as in step 9 of module M00009.
(6) Fumarate <=> Succinate. Reaction R02164 (XA26_03520, XA26_17610, XA26_03510, XA26_17600, XA26_17630, XA26_17620), as in step 8 of module M00009.
(7) Succinate <=> Succinyl-CoA. Reaction R00405 (XA26_49600, XA26_49610), as in step 7 of module M00009.
(8) Succinyl-CoA <=> 2-Oxoglutarate. Reaction R01197 (XA26_40150, XA26_40140), as in the alternative to steps 4-5 of module M00009.
(9) 2-Oxoglutarate <=> Isocitrate. Reaction R00267 (XA26_17270), as in step 3 of module M00009.
(10) Isocitrate => cis-Aconitate. Reaction R01900 (XA26_29510, XA26_51290), as in step 2 of module M00009.
(11) cis-Aconitate => Citrate. Reaction R01325 (XA26_29510, XA26_51290), as in step 2 of module M00009.
(12) Citrate => (3S)-Citryl-CoA. Reaction R01322. No gene is listed for this step.
(13) (3S)-Citryl-CoA => Oxaloacetate + Acetyl-CoA. Reaction R00354. No gene is listed for this step.

Further reactions:
- Acetyl-CoA => Malonyl-CoA. ATP + Acetyl-CoA + HCO3- <=> ADP + Orthophosphate + Malonyl-CoA (R00742, EC 6.4.1.2). Catalysed by acetyl-CoA carboxylase biotin carboxyl carrier protein: XA26_19230; acetyl-CoA/propionyl-CoA/long-chain acyl-CoA carboxylase, biotin carboxylase, biotin carboxyl carrier protein: XA26_18360; acetyl-CoA/propionyl-CoA carboxylase carboxyl transferase subunit: XA26_37950.
- 3-Hydroxypropionyl-CoA => Propenoyl-CoA. 3-Hydroxypropionyl-CoA <=> Propenoyl-CoA + H2O (R03045, EC 4.2.1.17). Catalysed by 3-hydroxyacyl-CoA dehydrogenase / enoyl-CoA hydratase / 3-hydroxybutyryl-CoA epimerase: XA26_11260.
- 2-Methylfumaryl-CoA <=> 3-Methylfumaryl-CoA (R09283, EC 5.4.1.3). Catalysed by 2-methylfumaryl-CoA isomerase: XA26_24360.
- Crotonoyl-CoA <=> (S)-3-Hydroxybutanoyl-CoA. (S)-3-Hydroxybutanoyl-CoA <=> Crotonoyl-CoA + H2O (R03026, EC 4.2.1.17). Catalysed by 3-hydroxyacyl-CoA dehydrogenase / enoyl-CoA hydratase / 3-hydroxybutyryl-CoA epimerase: XA26_11260.
- (S)-3-Hydroxybutanoyl-CoA <=> Acetoacetyl-CoA. (S)-3-Hydroxybutanoyl-CoA + NAD+ <=> Acetoacetyl-CoA + NADH + H+ (R01975, EC 1.1.1.35). Catalysed by 3-hydroxyacyl-CoA dehydrogenase: XA26_01080; 3-hydroxyacyl-CoA dehydrogenase / enoyl-CoA hydratase / 3-hydroxybutyryl-CoA epimerase: XA26_11260.
- Acetoacetyl-CoA <=> Acetyl-CoA. 2 Acetyl-CoA <=> CoA + Acetoacetyl-CoA (R00238, EC 2.3.1.16, 2.3.1.9). Catalysed by acetyl-CoA C-acetyltransferase: XA26_03210, XA26_09210, XA26_11250, XA26_12760, XA26_21880, XA26_22040, XA26_33610, XA26_42630, XA26_43300, XA26_47110, XA26_49520, XA26_53060, XA26_53250.
- (2S)-Ethylmalonyl-CoA <=> (2R)-Ethylmalonyl-CoA (R09979, EC 5.1.99.1). Catalysed by methylmalonyl-CoA/ethylmalonyl-CoA epimerase: XA26_43310.
- Hydrogen peroxide => Oxygen. 2 Hydrogen peroxide <=> Oxygen + 2 H2O (R00009, EC 1.11.1.6). Catalysed by catalase: XA26_04290, XA26_16330, XA26_28820.
- Glycine => L-Serine. 5,10-Methylenetetrahydrofolate + Glycine + H2O <=> Tetrahydrofolate + L-Serine (R00945, EC 2.1.2.1). Catalysed by glycine hydroxymethyltransferase: XA26_46840.
- (S)-Malate <=> Pyruvate. (S)-Malate + NAD+ <=> Pyruvate + CO2 + NADH + H+ (R00214, EC 1.1.1.38). Catalysed by malate dehydrogenase (oxaloacetate-decarboxylating): XA26_44740.
- 5,10-Methylenetetrahydromethanopterin => 5-Methyl-5,6,7,8-tetrahydromethanopterin. 5,10-Methylenetetrahydromethanopterin + Reduced coenzyme F420 <=> 5-Methyl-5,6,7,8-tetrahydromethanopterin + Coenzyme F420 (R04464, EC 1.5.98.2). Catalysed by 5,10-methylenetetrahydromethanopterin reductase: XA26_06010, XA26_56620.
- Acetate => Acetyl-CoA. ATP + Acetate + CoA <=> AMP + Diphosphate + Acetyl-CoA (R00235, EC 6.2.1.1). Catalysed by acetyl-CoA synthetase: XA26_12180, XA26_55160.
- 10-Formyltetrahydrofolate => 5,10-Methenyltetrahydrofolate. 5,10-Methenyltetrahydrofolate + H2O <=> 10-Formyltetrahydrofolate + H+ (R01655, EC 3.5.4.9). Catalysed by methylenetetrahydrofolate dehydrogenase (NADP+) / methenyltetrahydrofolate cyclohydrolase: XA26_17150.
- 5,10-Methenyltetrahydrofolate => 5,10-Methylenetetrahydrofolate. 5,10-Methylenetetrahydrofolate + NADP+ <=> 5,10-Methenyltetrahydrofolate + NADPH (R01220, EC 1.5.1.5). Catalysed by methylenetetrahydrofolate dehydrogenase (NADP+) / methenyltetrahydrofolate cyclohydrolase: XA26_17150.
- Propanoyl-CoA => Propenoyl-CoA. Propanoyl-CoA + Oxygen <=> Propenoyl-CoA + Hydrogen peroxide (R12356, EC 1.3.3.6). Catalysed by acyl-CoA oxidase: XA26_38850.
- 3-Oxopropanoate => Acetyl-CoA. 3-Oxopropanoate + CoA + NAD+ <=> Acetyl-CoA + CO2 + NADH + H+ (R00705, EC 1.2.1.18, 1.2.1.27). Catalysed by malonate-semialdehyde dehydrogenase (acetylating) / methylmalonate-semialdehyde dehydrogenase: XA26_14980, XA26_24320.
- 3-Oxopropanoate => Acetyl-CoA. 3-Oxopropanoate + CoA + NADP+ <=> Acetyl-CoA + CO2 + NADPH + H+ (R00706, EC 1.2.1.18). Catalysed by malonate-semialdehyde dehydrogenase (acetylating) / methylmalonate-semialdehyde dehydrogenase: XA26_14980, XA26_24320.
- D-Ribose 5-phosphate <=> 5-Phospho-alpha-D-ribose 1-diphosphate. ATP + D-Ribose 5-phosphate <=> AMP + 5-Phospho-alpha-D-ribose 1-diphosphate (R01049, EC 2.7.6.1). Catalysed by ribose-phosphate pyrophosphokinase: XA26_48450.
- 2-Oxoglutarate <=> L-Glutamate. L-Glutamate + NADP+ + H2O <=> 2-Oxoglutarate + Ammonia + NADPH + H+ (R00248, EC 1.4.1.3). Catalysed by glutamate dehydrogenase (NAD(P)+): XA26_47210.
- Pyruvate => Acetyl-CoA. Pyruvate + CoA + NAD+ <=> Acetyl-CoA + CO2 + NADH + H+ (R00209, EC 1.2.1.104). Catalysed by pyruvate dehydrogenase E1 component: XA26_37890; dihydrolipoyl dehydrogenase: XA26_52460; pyruvate dehydrogenase E2 component (dihydrolipoyllysine-residue acetyltransferase): XA26_37470.
- Butanoyl-CoA => Crotonoyl-CoA. Butanoyl-CoA + FAD <=> FADH2 + Crotonoyl-CoA (R01175, EC 1.3.3.6). Catalysed by acyl-CoA oxidase: XA26_38850.
- (S)-3-Hydroxybutanoyl-CoA <=> Acetoacetyl-CoA. (S)-3-Hydroxybutanoyl-CoA + NADP+ <=> Acetoacetyl-CoA + NADPH + H+ (R01976, EC 1.1.1.157). Catalysed by 3-hydroxybutyryl-CoA dehydrogenase: XA26_01080, XA26_52390.
- 2-Oxoglutarate => Succinyl-CoA. 2-Oxoglutarate + CoA + NAD+ <=> Succinyl-CoA + CO2 + NADH + H+ (R08549, EC 1.2.1.105). Catalysed by dihydrolipoyl dehydrogenase: XA26_52460; multifunctional 2-oxoglutarate metabolism enzyme: XA26_44680.
- alpha-D-Glucose 6-phosphate <=> beta-D-Fructose 6-phosphate (R02740, EC 5.3.1.9). Catalysed by glucose-6-phosphate isomerase: XA26_49770.
- L-Serine => Ammonia + Pyruvate. L-Serine <=> Pyruvate + Ammonia (R00220, EC 4.3.1.17, 4.3.1.19). Catalysed by L-serine dehydratase: XA26_06690; threonine dehydratase: XA26_30020, XA26_33100.
- D-Gluconic acid => 6-Phospho-D-gluconate. ATP + D-Gluconic acid <=> ADP + 6-Phospho-D-gluconate (R01737, EC 2.7.1.12). Catalysed by gluconokinase: XA26_31140.
- Formaldehyde => Formate. S-(Hydroxymethyl)glutathione + NAD+ <=> S-Formylglutathione + NADH + H+ (R06983, EC 1.1.1.284). Catalysed by S-(hydroxymethyl)glutathione dehydrogenase / alcohol dehydrogenase: XA26_01600, XA26_09810.
- Formamide => Formate + Ammonia. Formamide + H2O <=> Formate + Ammonia (R00524, EC 3.5.1.49). Catalysed by formamidase: XA26_38480.

Modules complete in this genome:
- Serine biosynthesis, glycerate-3P => serine (M00020)
- Citrate cycle, first carbon oxidation, oxaloacetate => 2-oxoglutarate (M00010)
- Citrate cycle, second carbon oxidation, 2-oxoglutarate => oxaloacetate (M00011)
- Glyoxylate cycle (M00012)
- Glycolysis, core module involving three-carbon compounds (M00002)
- PRPP biosynthesis, ribose-5P => PRPP (M00005)
- Pentose phosphate pathway, oxidative phase, glucose-6P => ribulose-5P (M00006)
- Glycolysis (Embden-Meyerhof pathway), glucose => pyruvate (M00001)
- Pentose phosphate pathway, non-oxidative phase, fructose-6P => ribose-5P (M00007)
- Citrate cycle (TCA cycle, Krebs cycle) (M00009)
- Propanoyl-CoA metabolism, propanoyl-CoA => succinyl-CoA (M00741)
- Glycine cleavage system (M00621)
- Phosphate acetyltransferase-acetate kinase pathway, acetyl-CoA => acetate (M00579)
- CAM (Crassulacean acid metabolism), dark (M00168)
- Pyruvate oxidation, pyruvate => acetyl-CoA (M00307)
- Methylcitrate cycle (M00982)
